A KEGG organism pathway
Organism: Rhodococcus sp. DMU1 (Prokaryotes > Bacteria > Actinomycetota > Rhodococcus)
Genes are placed on KEGG's reference pathway by orthology. The organism may not use every step.
Only part of this genome's gene assignments is listed here.

Reaction sequence 1 (genes listed for only part of it)
(1) Ammonia => L-Glutamine. Reaction R00253.
(2) L-Glutamine => Carbamoyl phosphate. 2 ATP + L-Glutamine + HCO3- + H2O <=> 2 ADP + Orthophosphate + L-Glutamate + Carbamoyl phosphate (R00575, EC 6.3.5.5). Catalysed by carbamoyl-phosphate synthase large subunit: carB (HFP48_13535); carbamoyl-phosphate synthase small subunit: carA (HFP48_13530).
(3) Carbamoyl phosphate => L-Citrulline. Carbamoyl phosphate + L-Ornithine <=> Orthophosphate + L-Citrulline (R01398, EC 2.1.3.3). Catalysed by ornithine carbamoyltransferase: argF (HFP48_14820).
(4) L-Citrulline => N-(L-Arginino)succinate. Reaction R01954.
(5) N-(L-Arginino)succinate => L-Arginine. N-(L-Arginino)succinate <=> Fumarate + L-Arginine (R01086, EC 4.3.2.1). Catalysed by argininosuccinate lyase: argH (HFP48_14805).
(6) L-Arginine => CO2 + Ammonia. Reaction R13308.

Further reactions
- N-Acetyl-L-glutamate => N-Acetyl-L-glutamate 5-phosphate. ATP + N-Acetyl-L-glutamate <=> ADP + N-Acetyl-L-glutamate 5-phosphate (R02649, EC 2.7.2.8). Catalysed by acetylglutamate kinase: argB (HFP48_14830).
- N-Acetyl-L-glutamate 5-semialdehyde => N-Acetylornithine. N-Acetylornithine + 2-Oxoglutarate <=> N-Acetyl-L-glutamate 5-semialdehyde + L-Glutamate (R02283, EC 2.6.1.11). Catalysed by acetylornithine/N-succinyldiaminopimelate aminotransferase: HFP48_14825.
- L-Glutamate <=> Ammonia. L-Glutamate + NADP+ + H2O <=> 2-Oxoglutarate + Ammonia + NADPH + H+ (R00248, EC 1.4.1.4). Catalysed by glutamate dehydrogenase (NADP+): gdhA (HFP48_11205).
- L-Arginine <=> L-Citrulline. L-Arginine + H2O <=> L-Citrulline + Ammonia (R00552, EC 3.5.3.6). Catalysed by arginine deiminase: arcA (HFP48_07785).
- L-Glutamine => Ammonia. L-Glutamine + H2O <=> L-Glutamate + Ammonia (R00256, EC 3.5.1.2, 6.3.5.5). Catalysed by carbamoyl-phosphate synthase large subunit: carB; carbamoyl-phosphate synthase small subunit: carA; phosphoribosylformylglycinamidine synthase subunit PurQ / glutaminase: purQ (HFP48_05830).
- Urea-1-carboxylate => CO2. Urea-1-carboxylate + H2O <=> 2 CO2 + 2 Ammonia (R00005, EC 3.5.1.54). Catalysed by allophanate hydrolase: atzF (HFP48_20395).

The pathway described above: Arginine biosynthesis - Rhodococcus sp. DMU1
KEGG pathway rhdm00220
Class: Metabolism > Amino acid metabolism
